Fructose and mannose metabolism in Enterococcus casseliflavus
Subsystem of 37734.92 (emmamglass/PATHGENN), a genome-scale metabolic model of Enterococcus casseliflavus. It holds 15 reactions and 37 genes.
The model file names no subsystems; reactions are grouped by the subsystem or pathway that their identifiers have in BiGG, VMH, KEGG or MetaCyc, so a group may be only a fragment of its pathway.
Identifiers like ecas:ECBG_02962 are KEGG genes, often of other species, which seem to stand in for this genome's matching genes.

1. Protein-N(pai)-phosphohistidine:sugar N(pai)-phosphotransferase, EC 2.7.1.69
   D-Mannitol + Protein N-pros-phosphohistidine <-> Protein histidine + 1-O-phosphonato-D-mannitol  (cytosol)
   Genes: ecas:ECBG_02962 or ega:AL523_04815 or ecas:ECBG_02961 or ega:AL523_04805 or dat:HRM2_08670

2. Protein-N(pai)-phosphohistidine:sugar N(pai)-phosphotransferase, EC 2.7.1.69
   beta-D-Mannose + Protein N-pros-phosphohistidine <-> D-mannose-6-phosphate + Protein histidine  (cytosol)
   Genes: efc:EFAU004_01498 or ega:AL523_01450 or efa:EF3138 or ecas:ECBG_00642 or ega:AL523_15270 or lzh:D1B17_12095 or ega:AL523_15265 or efa:EF3139 or ecas:ECBG_00641 or psub:Pelsub_P2066 or bcl:ABC4073 or bcl:ABC4072 or lalw:BTM29_03550

3. D-Mannose 6-phosphate 1,6-phosphomutase, EC 5.4.2.8
   D-Mannose1-phosphate <-> D-mannose-6-phosphate  (cytosol)
   Genes: efq:DR75_2627

4. D-mannose-6-phosphate aldose-ketose-isomerase, EC 5.3.1.8
   D-mannose-6-phosphate <-> 6-O-phosphonato-beta-D-fructofuranose  (cytosol)
   Genes: ecas:ECBG_01525

5. D-Mannitol-1-Phosphate:Nad+ 5-Oxidoreductase, EC 1.1.1.140
   NAD + D-mannitol-1-phosphate <-> 6-O-phosphonato-beta-D-fructofuranose + NADH + H+  (cytosol)
   Genes: ecas:ECBG_02963

6. ATP:D-fructose 6-phosphotransferase, EC 2.7.1.1, 2.7.1.4
   ATP + D-Fructose <-> ADP + H+ + 6-O-phosphonato-beta-D-fructofuranose  (cytosol)
   Genes: ecas:ECBG_00382 or ega:AL523_02160

7. Protein-N(pai)-phosphohistidine:sugar N(pai)-phosphotransferase, EC 2.7.1.69
   D-Fructose + Protein N-pros-phosphohistidine <-> D-fructose-1-phosphate + Protein histidine  (cytosol)
   Genes: ega:AL523_09190 or ega:AL523_09185 or ecas:ECBG_00841

8. D-Fructose 1-phosphate D-glyceraldehyde-3-phosphate-lyase, EC 4.1.2.13
   D-fructose-1-phosphate <-> D-Glyceraldehyde + Glycerone-phosphate  (cytosol)
   Genes: ega:AL523_09195 or ecas:ECBG_02576 or ecas:ECBG_00324 or ecas:ECBG_02364

9. L-Rhamnulose-1-phosphate lactaldehyde-lyase, EC 4.1.2.19
   L-Rhamnulose 1-phosphate <-> Glycerone-phosphate + L-Lactaldehyde  (cytosol)
   Genes: ecas:ECBG_00210

10. Fructose-1-Phosphate Kinase, EC 2.7.1.56
   ATP + D-fructose-1-phosphate <-> ADP + H+ + D-fructose-1,6-bisphosphate  (cytosol)
   Genes: ega:AL523_14290

11. Protein-N(pai)-phosphohistidine:sugar N(pai)-phosphotransferase, EC 2.7.1.69
   Sorbitol + Protein N-pros-phosphohistidine <-> D-mannitol-1-phosphate + Protein histidine  (cytosol)
   Genes: ecas:ECBG_02427

12. alpha-D-Glucose aldose-ketose-isomerase, EC 5.3.1.5
   ALPHA-D-GLUCOSE <-> D-Fructose  (cytosol)
   Genes: ega:AL523_01395

13. beta-D-Fructan fructohydrolase, EC 3.2.1.80
   Levan + H2O <-> D-Fructose  (cytosol)
   Genes: lcz:LCAZH_0407

14. L-Rhamnose ketol-isomerase, EC 5.3.1.14
   alpha-L-Rhamnose <-> L-Rhamnulose  (cytosol)
   Genes: ecas:ECBG_00209

15. ATP:L-rhamnulose 1-phosphotransferase, EC 2.7.1.5
   ATP + L-Rhamnulose <-> ADP + H+ + L-Rhamnulose 1-phosphate  (cytosol)
   Genes: ecas:ECBG_00208